A KEGG organism pathway
Organism: Bacillus subtilis subsp. subtilis AG1839 (Prokaryotes > Bacteria > Bacilli > Bacillus)
Derived from the reference map by orthology, which does not show that the pathway is active here.

Reaction sequence 1:
(1) Acetyl-CoA + Oxaloacetate <=> Citrate. Citrate + CoA <=> Acetyl-CoA + H2O + Oxaloacetate (R00351, EC 2.3.3.1, 2.3.3.5). Catalysed by citrate synthase: citA (BSUB_01039), mmgD (BSUB_02588); 2-methylcitrate synthase: citZ (BSUB_03102).
(2) Citrate <=> Isocitrate. Citrate <=> cis-Aconitate + H2O (R01325, EC 4.2.1.3). Catalysed by aconitate hydratase A / 2-methylisocitrate dehydratase: citB (BSUB_01936). Then: Isocitrate <=> cis-Aconitate + H2O (R01900, EC 4.2.1.3). Catalysed by aconitate hydratase A / 2-methylisocitrate dehydratase: citB. Alternatively: Citrate <=> Isocitrate (R01324, EC 4.2.1.3). Catalysed by aconitate hydratase A / 2-methylisocitrate dehydratase: citB.
(3) Isocitrate => 2-Oxoglutarate. Isocitrate + NADP+ <=> Oxalosuccinate + NADPH + H+ (R01899, EC 1.1.1.42). Catalysed by isocitrate dehydrogenase: icd (BSUB_03101). Then: Oxalosuccinate <=> 2-Oxoglutarate + CO2 (R00268, EC 1.1.1.42). Catalysed by isocitrate dehydrogenase: icd. Alternatively: Isocitrate + NADP+ <=> 2-Oxoglutarate + CO2 + NADPH + H+ (R00267, EC 1.1.1.42). Catalysed by isocitrate dehydrogenase: icd.
(4) 2-Oxoglutarate + Enzyme N6-(lipoyl)lysine => [Dihydrolipoyllysine-residue succinyltransferase] S-succinyldihydrolipoyllysine. 2-Oxoglutarate + Thiamin diphosphate <=> 3-Carboxy-1-hydroxypropyl-ThPP + CO2 (R00621, EC 1.2.4.2). Catalysed by 2-oxoglutarate dehydrogenase E1 component: odhA (BSUB_02084). Then: 3-Carboxy-1-hydroxypropyl-ThPP + Enzyme N6-(lipoyl)lysine <=> [Dihydrolipoyllysine-residue succinyltransferase] S-succinyldihydrolipoyllysine + Thiamin diphosphate (R03316, EC 1.2.4.2). Catalysed by 2-oxoglutarate dehydrogenase E1 component: odhA. Alternatively: 2-Oxoglutarate + Enzyme N6-(lipoyl)lysine <=> [Dihydrolipoyllysine-residue succinyltransferase] S-succinyldihydrolipoyllysine + CO2 (R01700, EC 1.2.4.2). Catalysed by 2-oxoglutarate dehydrogenase E1 component: odhA.
(5) [Dihydrolipoyllysine-residue succinyltransferase] S-succinyldihydrolipoyllysine <=> Succinyl-CoA + Enzyme N6-(dihydrolipoyl)lysine. Succinyl-CoA + Enzyme N6-(dihydrolipoyl)lysine <=> CoA + [Dihydrolipoyllysine-residue succinyltransferase] S-succinyldihydrolipoyllysine (R02570, EC 2.3.1.61). Catalysed by 2-oxoglutarate dehydrogenase E2 component (dihydrolipoamide succinyltransferase): odhB (BSUB_02083).
(6) Enzyme N6-(dihydrolipoyl)lysine <=> Enzyme N6-(lipoyl)lysine. Enzyme N6-(dihydrolipoyl)lysine + NAD+ <=> Enzyme N6-(lipoyl)lysine + NADH + H+ (R07618, EC 1.8.1.4). Catalysed by dihydrolipoyl dehydrogenase: acoL (BSUB_00884), pdhD (BSUB_01589), lpdV (BSUB_02580).
(7) Succinyl-CoA <=> Succinate. ATP + Succinate + CoA <=> ADP + Orthophosphate + Succinyl-CoA (R00405, EC 6.2.1.5). Catalysed by succinyl-CoA synthetase alpha subunit: sucD (BSUB_01741); succinyl-CoA synthetase beta subunit: sucC (BSUB_01740).
(8) Succinate <=> Fumarate. Quinone + Succinate <=> Hydroquinone + Fumarate (R02164, EC 1.3.5.1). Catalysed by succinate dehydrogenase flavoprotein subunit: sdhA (BSUB_03032); succinate dehydrogenase iron-sulfur subunit: sdhB (BSUB_03031); succinate dehydrogenase cytochrome b subunit: sdhC (BSUB_03033).
(9) Fumarate <=> (S)-Malate. (S)-Malate <=> Fumarate + H2O (R01082, EC 4.2.1.2). Catalysed by fumarate hydratase, class II: fumC (BSUB_03528).
(10) (S)-Malate <=> Oxaloacetate. (S)-Malate + NAD+ <=> Oxaloacetate + NADH + H+ (R00342, EC 1.1.1.37). Catalysed by malate dehydrogenase: mdh (BSUB_03100).

Reaction sequence 2:
(1) Pyruvate + Thiamin diphosphate => 2-(alpha-Hydroxyethyl)thiamine diphosphate. Pyruvate + Thiamin diphosphate <=> 2-(alpha-Hydroxyethyl)thiamine diphosphate + CO2 (R00014, EC 1.2.4.1). Catalysed by pyruvate dehydrogenase E1 component subunit alpha: pdhA (BSUB_01586); pyruvate dehydrogenase E1 component subunit beta: pdhB (BSUB_01587).
(2) 2-(alpha-Hydroxyethyl)thiamine diphosphate + Enzyme N6-(lipoyl)lysine <=> [Dihydrolipoyllysine-residue acetyltransferase] S-acetyldihydrolipoyllysine + Thiamin diphosphate (R03270, EC 1.2.4.1). Catalysed by pyruvate dehydrogenase E1 component subunit alpha: pdhA; pyruvate dehydrogenase E1 component subunit beta: pdhB.
(3) [Dihydrolipoyllysine-residue acetyltransferase] S-acetyldihydrolipoyllysine <=> Acetyl-CoA + Enzyme N6-(dihydrolipoyl)lysine. Acetyl-CoA + Enzyme N6-(dihydrolipoyl)lysine <=> CoA + [Dihydrolipoyllysine-residue acetyltransferase] S-acetyldihydrolipoyllysine (R02569, EC 2.3.1.12). Catalysed by pyruvate dehydrogenase E2 component (dihydrolipoyllysine-residue acetyltransferase): acoC (BSUB_00883), pdhC (BSUB_01588).
  Alternative to steps 1-3: Pyruvate => Acetyl-CoA. Pyruvate + CoA + NAD+ <=> Acetyl-CoA + CO2 + NADH + H+ (R00209, EC 1.2.1.104). Catalysed by pyruvate dehydrogenase E1 component subunit alpha: pdhA; pyruvate dehydrogenase E1 component subunit beta: pdhB; dihydrolipoyl dehydrogenase: acoL, pdhD, lpdV; pyruvate dehydrogenase E2 component (dihydrolipoyllysine-residue acetyltransferase): acoC, pdhC.
(4) Enzyme N6-(dihydrolipoyl)lysine <=> Enzyme N6-(lipoyl)lysine. Reaction R07618 (acoL, pdhD, lpdV), as in step 6 of reaction sequence 1.

Further reactions:
  Oxaloacetate => Phosphoenolpyruvate. ATP + Oxaloacetate <=> ADP + Phosphoenolpyruvate + CO2 (R00341, EC 4.1.1.49). Catalysed by phosphoenolpyruvate carboxykinase (ATP): pckA (BSUB_03246).
  Pyruvate => Oxaloacetate. ATP + Pyruvate + HCO3- <=> ADP + Orthophosphate + Oxaloacetate (R00344, EC 6.4.1.1). Catalysed by pyruvate carboxylase: pycA (BSUB_01615).

Name of this pathway: Citrate cycle (TCA cycle) - Bacillus subtilis subsp. subtilis AG1839
KEGG pathway bsut00020
Class: Metabolism > Carbohydrate metabolism

The citrate cycle (TCA cycle, Krebs cycle) is an important aerobic pathway for the final steps of the oxidation of carbohydrates and fatty acids. The cycle starts with acetyl-CoA, the activated form of acetate, derived from glycolysis and pyruvate oxidation for carbohydrates and from beta oxidation of fatty acids. The two-carbon acetyl group in acetyl-CoA is transferred to the four-carbon compound of oxaloacetate to form the six-carbon compound of citrate. In a series of reactions two carbons in citrate are oxidized to CO2 and the reaction pathway supplies NADH for use in the oxidative phosphorylation and other metabolic processes. The pathway also supplies important precursor metabolites including 2-oxoglutarate. At the end of the cycle the remaining four-carbon part is transformed back to oxaloacetate. According to the genome sequence data, many organisms seem to lack genes for the full cycle, but contain genes for specific segments.

Modules complete in this genome:
  Citrate cycle, first carbon oxidation, oxaloacetate => 2-oxoglutarate (M00010)
  Citrate cycle, second carbon oxidation, 2-oxoglutarate => oxaloacetate (M00011)
  Gluconeogenesis, oxaloacetate => fructose-6P (M00003)
  Citrate cycle (TCA cycle, Krebs cycle) (M00009)
  Pyruvate oxidation, pyruvate => acetyl-CoA (M00307)
  Methylcitrate cycle (M00982)
